LPL_RA9 (Devlin-Moyer/macaw): sucrose degradation III (sucrose invertase)
Organism: Lactiplantibacillus plantarum WCFS1
3 reactions and 4 genes.

reaction | equation | compartment | EC | gene rule | PMID
alpha-D-glucopyranose 6-kinase;ATP:D-glucose 6-phosphotransferase;glucokinase;hexokinase | ATP + D-Glucose => ADP + D-glucose-6-phosphate + H+ | system | 2.7.1.1, 2.7.1.2 | lp_1573 | -
phosphoglucose isomerase;glucose-6-phosphate isomerase;Glucose-6-phosphate isomerase;glucose 6-phosphate isomerase;phosphohexose isomerase | D-glucose-6-phosphate <=> beta-D-fructofuranose 6-phosphate | system | 5.3.1.9 | lp_2502 | -
manno(fructo)kinase;fructokinase;ATP:D-fructose 6-phosphotransferase | ATP + beta-D-fructofuranose => ADP + beta-D-fructofuranose 6-phosphate + H+ | system | 2.7.1.4 | lp_0184 or lp_3637 | -

Genes: lp_2502, lp_1573, lp_0184, lp_3637